Lactobacillus plantarum strain RI-147 (Tjmoutinho/Lactobacillus): Thiamine metabolism
Organism: Lactiplantibacillus plantarum
8 reactions and 7 genes.
The model file names no subsystems; reactions are grouped by the subsystem or pathway that their identifiers have in BiGG, VMH, KEGG or MetaCyc, so a group may be only a fragment of its pathway.

1. ATP:thiamine diphosphotransferase, EC 2.7.6.2
   ATP + Thiamin <-> AMP + TPP + H+  (cytosol)
   Genes: 1590_._379_._peg_._470

2. ATP:thiamin-phosphate phosphotransferase, EC 2.7.4.16
   ATP + H+ + Thiamine phosphate <-> ADP + TPP  (cytosol)
   Genes: 1590_._379_._peg_._2919

3. Thiamin hydrolase, EC 3.5.99.2
   H2O + Thiamin -> H+ + Toxopyrimidine + 4-Methyl-5--2-hydroxyethyl-thiazole  (cytosol)
   Genes: 1590_._379_._peg_._734

4. ATP:4-amino-5-hydroxymethyl-2-methylpyrimidine 5-phosphotransferase, EC 2.7.1.49
   ATP + Toxopyrimidine <-> ADP + H+ + 4-Amino-5-phosphomethyl-2-methylpyrimidine  (cytosol)
   Genes: 1590_._379_._peg_._1165

5. ATP:4-amino-2-methyl-5-phosphomethylpyrimidine phosphotransferase, EC 2.7.4.7
   ATP + H+ + 4-Amino-5-phosphomethyl-2-methylpyrimidine <-> ADP + 4-Amino-2-methyl-5-diphosphomethylpyrimidine  (cytosol)
   Genes: 1590_._379_._peg_._1165

6. 2-methyl-4-amino-5-hydroxymethylpyrimidine-diphosphate:4-methyl-5-(2-phosphoethyl)-thiazole 2-methyl-4-aminopyridine-5-methenyltransferase, EC 2.5.1.3
   4-Methyl-5--2-phosphoethyl-thiazole + 4-Amino-2-methyl-5-diphosphomethylpyrimidine <-> PPi + Thiamine phosphate  (cytosol)
   Genes: 1590_._379_._peg_._1166

7. ATP:4-methyl-5-(2-hydroxyethyl)-thiazole 2-phosphotransferase, EC 2.7.1.50
   ATP + 4-Methyl-5--2-hydroxyethyl-thiazole <-> ADP + H+ + 4-Methyl-5--2-phosphoethyl-thiazole  (cytosol)
   Genes: 1590_._379_._peg_._1164

8. 1-Deoxy-D-xylulose-5-phosphate pyruvate-lyase (carboxylating), EC 2.2.1.7
   Pyruvate + H+ + Glyceraldehyde3-phosphate -> CO2 + 1-deoxy-D-xylulose5-phosphate  (cytosol)
   Genes: 1590_._379_._peg_._2436